83554.74 (emmamglass/PATHGENN): Porphyrin and chlorophyll metabolism
Organism: Chlamydia psittaci
14 reactions and 14 genes.
The model file names no subsystems; reactions are grouped by the subsystem or pathway that their identifiers have in BiGG, VMH, KEGG or MetaCyc, so a group may be only a fragment of its pathway.
Identifiers like chp:CPSIT_0673 are KEGG genes, often of other species, which seem to stand in for this genome's matching genes.

- L-Glutamate1-semialdehyde <=> 5-Aminolevulinate in the cytosol. (S)-4-Amino-5-oxopentanoate 4,5-aminomutase (EC 5.4.3.8), encoded by chp:CPSIT_0673.
- 2 5-Aminolevulinate => 2 H2O + H+ + Porphobilinogen in the cytosol. 5-Aminolevulinate hydro-lyase(adding 5-aminolevulinate and (EC 4.2.1.24), encoded by chp:CPSIT_0001.
- 4 Porphobilinogen + H2O => 4 NH3 + Hydroxymethylbilane in the cytosol. (4-[2-carboxyethyl]-3-[carboxymethyl]pyrrol-2-yl)methyltransferase (hydrolysing) (EC 2.5.1.61, 4.3.1.8), encoded by chp:CPSIT_0369.
- Hydroxymethylbilane <=> UroporphyrinogenIII + H2O in the cytosol. Hydroxymethylbilane hydro-lyase(cyclizing) (EC 4.2.1.75), encoded by chp:CPSIT_0249.
- 4 H+ + UroporphyrinogenIII => CoproporphyrinogenIII + 4 CO2 in the cytosol. Uroporphyrinogen Iii Decarboxylase (EC 4.1.1.37), encoded by chb:G5O_0917.
- 2 S-Adenosyl-L-methionine + CoproporphyrinogenIII <=> ProtoporphyrinogenIX + 2 CO2 + 2 L-Methionine + 2 5'-Deoxyadenosine in the cytosol. Coproporphyrinogen-Iii:S-Adenosyl-L-Methionine Oxidoreductase(Decarboxylating) (EC 1.3.98.3, 1.3.99.22), encoded by cab:CAB404 or chp:CPSIT_0926.
- 3 O2 + 2 ProtoporphyrinogenIX <=> 6 H2O + 2 Protoporphyrin in the cytosol. Protoporphyrinogen Oxidase (Ppox) (EC 1.3.3.4), encoded by chp:CPSIT_0927.
- Protoporphyrin + Fe2+ <=> Heme + 2 H+ in the cytosol. FCLT (EC 4.99.1.1), encoded by chp:CPSIT_0154.
- Mg + H2O + ATP + Protoporphyrin <=> Mg-protoporphyrin IX + ADP + Phosphate + 3 H+ in the cytosol. Magnesium-protoporphyrin IX chelatase (EC 6.6.1.1), encoded by paut:Pdca_14000.
- UroporphyrinogenI + 4 H+ => CoproporphyrinogenI + 4 CO2 in the cytosol. RXN-10642 (EC 4.1.1.37), encoded by chb:G5O_0917.
- Cobalt-precorrin 5B + S-Adenosyl-L-methionine <=> Cobalt-precorrin 6 + S-Adenosyl-homocysteine + H+ in the cytosol. S-Adenosyl-L-Methionine:Cobalt-Precorrin-5B (C1)-Methyltransferase (EC 2.1.1.195), encoded by pth:PTH_0951.
- Co2+ + Sirohydrochlorin <=> Cobalt-precorrin 2 + 2 H+ in the cytosol. Anaerobic Cobalt Chelatase (EC 4.99.1.3), encoded by kal:KALB_1452.
- Protochlorophyllide + H2O + ATP + H+ <=> Chlorophyllide + ADP + Phosphate in the cytosol. Atp-Dependent Ferredoxin:Protochlorophyllide-A 7,8-Oxidoreductase (EC 1.18.-.-, 1.3.7.7), encoded by plt:Plut_0217.
- Dimethylbenzimidazole + Nicotinate ribonucleotide <=> alpha-Ribazole 5'-phosphate + H+ + Niacin in the cytosol. CobT (EC 2.4.2.21), encoded by bpl:BURPS1106A_1037.